starchdegradation in an organism or community that the file does not name
Subsystem of PlantCoreMetabolism v1.3.0 (NAMlab/PlantEd), a genome-scale metabolic model of an organism or community that the file does not name. It holds 6 reactions.

- GLC-1-P <=> GLC-6-P in the plastid. PHOSPHOGLUCMUT-RXN:|Phosphoglucomutase| (EC 5.4.2.2), no gene assigned.
- GLC-1-P <=> GLC-6-P in the cytoplasm. PHOSPHOGLUCMUT-RXN:|Phosphoglucomutase| (EC 5.4.2.2), no gene assigned.
- GLC-1-P <=> GLC-6-P in the plastid. PHOSPHOGLUCMUT-RXN:|Phosphoglucomutase| (EC 5.4.2.2), no gene assigned.
- GLC-1-P <=> GLC-6-P in the cytoplasm. PHOSPHOGLUCMUT-RXN:|Phosphoglucomutase| (EC 5.4.2.2), no gene assigned.
- GLC-1-P <=> GLC-6-P in the plastid. PHOSPHOGLUCMUT-RXN:|Phosphoglucomutase| (EC 5.4.2.2), no gene assigned.
- GLC-1-P <=> GLC-6-P in the cytoplasm. PHOSPHOGLUCMUT-RXN:|Phosphoglucomutase| (EC 5.4.2.2), no gene assigned.